Organism: Homo sapiens
Category: Metabolite Pathway / Metabolic

Description:
A triglyceride (TG, triacylglycerol, TAG, or triacylglyceride) is an ester derived from glycerol and three fatty acids. Triglycerides are the main constituents of body fat in humans and other animals, as well as vegetable fat. They are also present in the blood to enable the bidirectional transference of adipose fat and blood glucose from the liver, and are a major component of human skin oils. (Wikipedia) De novo biosynthesis of triglycerides is also known as the phosphatidic acid pathway, and it is mainly associated with the liver and adipose tissue. All membrane-localized enzymes are coloured dark green in the image. First, dihydroxyacetone phosphate (or glycerone phosphate) from glycolysis is used by the cytosolic enzyme glycerol-3-phosphate dehydrogenase [NAD(+)] to synthesize sn-glycerol 3-phosphate. Second, the mitochondrial outer membrane enzyme glycerol-3-phosphate acyltransferase esterifies an acyl-group to the sn-1 position of sn-glycerol 3-phosphate to form 1-acyl-sn-glycerol 3-phosphate (lysophosphatidic acid or LPA). The next three steps are localized to the endoplasmic reticulum membrane. The enzyme 1-acyl-sn-glycerol-3-phosphate acyltransferase converts LPA into phosphatidic acid (1,2-diacyl-sn-glycerol 3-phosphate) by esterifying an acyl-group to the sn-2 position of the glycerol backbone. Next, magnesium-dependent phosphatidate phosphatase catalyzes the conversion of phosphatidic acid into diacylglycerol. Last, the enzyme diacylglycerol O-acyltransferase synthesizes triacylglycerol from diacylglycerol and a fatty acyl-CoA.

Proteins:
Glycerol-3-phosphate acyltransferase 1, mitochondrial (GPAM, Q9HCL2); Glycerol-3-phosphate dehydrogenase [NAD(+)], cytoplasmic (GPD1, P21695); 1-acyl-sn-glycerol-3-phosphate acyltransferase alpha (AGPAT1, Q99943); Diacylglycerol O-acyltransferase 1 (DGAT1, O75907); Phosphatidate phosphatase LPIN1 (LPIN1, Q14693)

Metabolites:
Anteisoheneicosanoyl-CoA; Coenzyme A; DG(19:0/a-21:0/0:0); Dihydroxyacetone phosphate; Glycerol 3-phosphate; Hydrogen Ion; LPA(19:0/0:0); NAD; NADH; Nonadecanoyl-CoA; Octanoyl-CoA; PA(19:0/a-21:0); Phosphate; TG(19:0/a-21:0/8:0); Water

Reactions:
1. NADH + Dihydroxyacetone phosphate + Hydrogen Ion => NAD + Glycerol 3-phosphate; enzyme: Glycerol-3-phosphate dehydrogenase [NAD(+)], cytoplasmic (GPD1)
2. Nonadecanoyl-CoA + Glycerol 3-phosphate => Coenzyme A + LPA(19:0/0:0); enzyme: Glycerol-3-phosphate acyltransferase 1, mitochondrial (GPAM)
3. Anteisoheneicosanoyl-CoA + LPA(19:0/0:0) => Coenzyme A + PA(19:0/a-21:0); enzyme: 1-acyl-sn-glycerol-3-phosphate acyltransferase alpha (AGPAT1)
4. Water + PA(19:0/a-21:0) => DG(19:0/a-21:0/0:0) + Phosphate; enzyme: Phosphatidate phosphatase LPIN1 (LPIN1)
5. DG(19:0/a-21:0/0:0) + Octanoyl-CoA => Coenzyme A + TG(19:0/a-21:0/8:0); enzyme: Diacylglycerol O-acyltransferase 1 (DGAT1)

Linked pathways:
Glycolysis via Dihydroxyacetone phosphate

References:
PMID 18238778, PMID 21873652, PMID 16214399, PMID 8944226, PMID 24549054, PMID 7772607, PMID 14702039, PMID 17974005

Pathway: De Novo Triacylglycerol Biosynthesis TG(19:0/a-21:0/8:0) (SMP0033458, PW034360)